choline biosynthesis I in an organism or community that the file does not name
Subsystem of filtered-Reactions.tbl (DriesClose/Validation-PaRMMoSaHN), a genome-scale metabolic model of an organism or community that the file does not name. It holds 3 reactions and 1 gene.

1. S-Adenosyl-L-methionine:ethanolamine-phosphate N-methyltransferase (rxn01478_c0), EC 2.1.1.103
   S-Adenosyl-L-methionine + Phosphoethanolamine <-> H+ + S-Adenosyl-homocysteine + N-Methylethanolamine phosphate  (cytosol)
   Genes: NOEMGP_10800
   KEGG R02037; MetaNetX MNXR105345

2. S-Adenosyl-L-methionine:phosphodimethylethanolamine N-methyltransferase (rxn04682_c0), EC 2.1.1.103
   H+ + S-Adenosyl-homocysteine + Phosphocholine -> S-Adenosyl-L-methionine + Phosphodimethylethanolamine  (cytosol)
   Genes: NOEMGP_10800
   KEGG R06869; MetaNetX MNXR105386

3. S-Adenosyl-L-methionine:methylethanolamine phosphate N-methyltransferase (rxn04681_c0), EC 2.1.1.103
   S-Adenosyl-L-methionine + N-Methylethanolamine phosphate -> H+ + S-Adenosyl-homocysteine + Phosphodimethylethanolamine  (cytosol)
   Genes: NOEMGP_10800
   KEGG R06868; MetaNetX MNXR105385